Anthocyanin biosynthesis in Lentilactobacillus kefiri DSM 20587 = JCM 5818
Subsystem of Lactobacillus kefiri DSM 20587 = JCM 5818 (Tjmoutinho/Lactobacillus), a genome-scale metabolic model of Lentilactobacillus kefiri DSM 20587 = JCM 5818. It holds 6 reactions and 3 genes.
The model file names no subsystems; reactions are grouped by the subsystem or pathway that their identifiers have in BiGG, VMH, KEGG or MetaCyc, so a group may be only a fragment of its pathway.

- 4-Coumaroyl-CoA + Pelargonin ⇌ CoA + Pelargonidin 3-O-beta-D-glucoside 5-O-(6-coumaroyl-beta-D-glucoside) in the cytosol. hydroxycinnamoyl-CoA:anthocyanidin 3,5-diglucoside 5-O-glucoside-6'''-O-hydroxycinnamoyltransferase (EC 2.3.1.153), encoded by 1423764_._4_._peg_._1291 or 1423764_._4_._peg_._1292 or 1423764_._4_._peg_._1293.
- Caffeoyl-CoA + Cyanin ⇌ CoA + Cyanidin 3-glucoside 5-caffeoylglucoside in the cytosol. hydroxycinnamoyl-CoA:anthocyanidin 3,5-diglucoside 5-O-glucoside-6'''-O-hydroxycinnamoyltransferase (EC 2.3.1.153), encoded by 1423764_._4_._peg_._1291 or 1423764_._4_._peg_._1292 or 1423764_._4_._peg_._1293.
- Caffeoyl-CoA + Delphin ⇌ CoA + Delphinidin 3-glucoside 5-caffoyl-glucoside in the cytosol. hydroxycinnamoyl-CoA:anthocyanidin 3,5-diglucoside 5-O-glucoside-6'''-O-hydroxycinnamoyltransferase (EC 2.3.1.153), encoded by 1423764_._4_._peg_._1291 or 1423764_._4_._peg_._1292 or 1423764_._4_._peg_._1293.
- 4-Coumaroyl-CoA + Delphin ⇌ CoA + Delphinidin 3-O-beta-D-glucoside 5-O-(6-coumaroyl-beta-D-glucoside) in the cytosol. hydroxycinnamoyl-CoA:anthocyanidin 3,5-diglucoside 5-O-glucoside-6'''-O-hydroxycinnamoyltransferase (EC 2.3.1.153), encoded by 1423764_._4_._peg_._1291 or 1423764_._4_._peg_._1292 or 1423764_._4_._peg_._1293.
- Caffeoyl-CoA + Pelargonin ⇌ CoA + Pelargonidin 3-glucoside 5-caffeoylglucoside in the cytosol. hydroxycinnamoyl-CoA:anthocyanidin 3,5-diglucoside 5-O-glucoside-6'''-O-hydroxycinnamoyltransferase (EC 2.3.1.153), encoded by 1423764_._4_._peg_._1291 or 1423764_._4_._peg_._1292 or 1423764_._4_._peg_._1293.
- 4-Coumaroyl-CoA + Cyanin ⇌ CoA + Cyanidin 3-O-beta-D-glucoside 5-O-(6-coumaroyl-beta-D-glucoside) in the cytosol. hydroxycinnamoyl-CoA:anthocyanidin 3,5-diglucoside 5-O-glucoside-6'''-O-hydroxycinnamoyltransferase (EC 2.3.1.153), encoded by 1423764_._4_._peg_._1291 or 1423764_._4_._peg_._1292 or 1423764_._4_._peg_._1293.